One subsystem of AGORA2 Clostridioides difficile 002 P50 2011, a genome-scale metabolic model of Clostridioides difficile 002 P50 2011, version 2.01: 109 reactions and 8 genes.

1. 10-methyl-undecanoyl-ACPmalonyl-[acyl-carrier-protein] C-acyltransferase (decarboxylating), EC 2.3.1.41
   10-methyl-undecanoyl-ACP + H+ + Malonyl-[acyl-carrier protein] → 12-methyl-3-oxo-tridecanoyl-ACP + acyl carrier protein + CO2  (cytosol)
   Genes: HMPREF1122_RS08850 and HMPREF1122_RS08875

2. 12-methyl-3-oxo-tridecanoyl-ACPNADP+ oxidoreductase, EC 1.1.1.100
   12-methyl-3-oxo-tridecanoyl-ACP + H+ + NADPH ⇌ 12-methyl-3-hydroxy-tridecanoyl-ACP + NADP+  (cytosol)
   Genes: HMPREF1122_RS05615 or HMPREF1122_RS08865 or HMPREF1122_RS00120

3. 12-methyl-tridecanoyl-ACPmalonyl-[acyl-carrier-protein] C-acyltransferase (decarboxylating), EC 2.3.1.41
   12-methyl-tridecanoyl-ACP + H+ + Malonyl-[acyl-carrier protein] → 14-methyl-3-oxo-pentadecanoyl-ACP + acyl carrier protein + CO2  (cytosol)
   Genes: HMPREF1122_RS08850 and HMPREF1122_RS08875

4. 14-methyl-3-oxo-pentadecanoyl-ACPNADP+ oxidoreductase, EC 1.1.1.100
   14-methyl-3-oxo-pentadecanoyl-ACP + H+ + NADPH ⇌ 14-methyl-3-hydroxy-pentadecanoyl-ACP + NADP+  (cytosol)
   Genes: HMPREF1122_RS08865 or HMPREF1122_RS00120 or HMPREF1122_RS05615

5. 2-methylpropionyl-ACPmalonyl-[acyl-carrier-protein] C-acyltransferase (decarboxylating), EC 2.3.1.41
   2-methylpropionyl-ACP,isobutyryl-ACP + H+ + Malonyl-[acyl-carrier protein] → 4-methyl-3-oxo-pentanoyl-ACP + acyl carrier protein + CO2  (cytosol)
   Genes: HMPREF1122_RS08875 and HMPREF1122_RS08850

6. 4-methyl-3-oxo-pentanoyl-ACPNADP+ oxidoreductase, EC 1.1.1.100
   4-methyl-3-oxo-pentanoyl-ACP + H+ + NADPH ⇌ 4-methyl-3-hydroxy-pentanoyl-ACP + NADP+  (cytosol)
   Genes: HMPREF1122_RS08865 or HMPREF1122_RS00120 or HMPREF1122_RS05615

7. 3-methylbutanoyl-ACPmalonyl-[acyl-carrier-protein] C-acyltransferase (decarboxylating), EC 2.3.1.41
   3-methylbutanoyl-ACP,isovaleryl-ACP + H+ + Malonyl-[acyl-carrier protein] → 5-methyl-3-oxo-hexanoyl-ACP + acyl carrier protein + CO2  (cytosol)
   Genes: HMPREF1122_RS08875 and HMPREF1122_RS08850

8. 5-methyl-3-oxo-hexanoyl-ACPNADP+ oxidoreductase, EC 1.1.1.100
   5-methyl-3-oxo-hexanoyl-ACP + H+ + NADPH ⇌ 5-methyl-3-hydroxy-hexanoyl-ACP + NADP+  (cytosol)
   Genes: HMPREF1122_RS05615 or HMPREF1122_RS08865 or HMPREF1122_RS00120

9. 5-methyl-3-hydroxy-hexanoyl-ACP hydro-lyase, EC 4.2.1.59
   5-methyl-3-hydroxy-hexanoyl-ACP → 5-methyl-trans-hex-2-enoyl-ACP + H2O  (cytosol)

10. 5-methyl-trans-hex-2-enoyl-ACPNAD+ oxidoreductase (A-specific), EC 1.3.1.9
   5-methyl-trans-hex-2-enoyl-ACP + H+ + NADH → 5-methyl-hexanoyl-ACP + NAD+  (cytosol)

11. 5-methyl-hexanoyl-ACPmalonyl-[acyl-carrier-protein] C-acyltransferase (decarboxylating), EC 2.3.1.41
   5-methyl-hexanoyl-ACP + H+ + Malonyl-[acyl-carrier protein] → 7-methyl-3-oxo-octanoyl-ACP + acyl carrier protein + CO2  (cytosol)
   Genes: HMPREF1122_RS08850 and HMPREF1122_RS08875

12. 7-methyl-3-oxo-octanoyl-ACPNADP+ oxidoreductase, EC 1.1.1.100
   7-methyl-3-oxo-octanoyl-ACP + H+ + NADPH ⇌ 7-methyl-3-hydroxy-octanoyl-ACP + NADP+  (cytosol)
   Genes: HMPREF1122_RS00120 or HMPREF1122_RS08865 or HMPREF1122_RS05615

13. 7-methyl-3-hydroxy-octanoyl-ACP hydro-lyase, EC 4.2.1.59
   7-methyl-3-hydroxy-octanoyl-ACP → 7-methyl-trans-oct-2-enoyl-ACP + H2O  (cytosol)

14. 7-methyl-trans-oct-2-enoyl-ACPNAD+ oxidoreductase (A-specific), EC 1.3.1.9
   7-methyl-trans-oct-2-enoyl-ACP + H+ + NADH → 7-methyl-octanoyl-ACP + NAD+  (cytosol)

15. 7-methyl-octanoyl-ACPmalonyl-[acyl-carrier-protein] C-acyltransferase (decarboxylating), EC 2.3.1.41
   7-methyl-octanoyl-ACP + H+ + Malonyl-[acyl-carrier protein] → 9-methyl-3-oxo-decanoyl-ACP + acyl carrier protein + CO2  (cytosol)
   Genes: HMPREF1122_RS08875 and HMPREF1122_RS08850

16. 9-methyl-3-oxo-decanoyl-ACPNADP+ oxidoreductase, EC 1.1.1.100
   9-methyl-3-oxo-decanoyl-ACP + H+ + NADPH ⇌ 9-methyl-3-hydroxy-decanoyl-ACP + NADP+  (cytosol)
   Genes: HMPREF1122_RS05615 or HMPREF1122_RS08865 or HMPREF1122_RS00120

17. 9-methyl-3-hydroxy-decanoyl-ACP hydro-lyase, EC 4.2.1.59
   9-methyl-3-hydroxy-decanoyl-ACP → 9-methyl-trans-dec-2-enoyl-ACP + H2O  (cytosol)

18. 9-methyl-trans-dec-2-enoyl-ACPNAD+ oxidoreductase (A-specific), EC 1.3.1.9
   9-methyl-trans-dec-2-enoyl-ACP + H+ + NADH → 9-methyl-decanoyl-ACP + NAD+  (cytosol)

19. 9-methyl-decanoyl-ACPmalonyl-[acyl-carrier-protein] C-acyltransferase (decarboxylating), EC 2.3.1.41
   9-methyl-decanoyl-ACP + H+ + Malonyl-[acyl-carrier protein] → 11-methyl-3-oxo-dodecanoyl-ACP + acyl carrier protein + CO2  (cytosol)
   Genes: HMPREF1122_RS08875 and HMPREF1122_RS08850

20. 11-methyl-3-oxo-dodecanoyl-ACPNADP+ oxidoreductase, EC 1.1.1.100
   11-methyl-3-oxo-dodecanoyl-ACP + H+ + NADPH ⇌ 11-methyl-3-hydroxy-dodecanoyl-ACP + NADP+  (cytosol)
   Genes: HMPREF1122_RS05615 or HMPREF1122_RS00120 or HMPREF1122_RS08865

21. 11-methyl-3-hydroxy-dodecanoyl-ACP hydro-lyase, EC 4.2.1.59
   11-methyl-3-hydroxy-dodecanoyl-ACP → 11-methyl-trans-dodec-2-enoyl-ACP + H2O  (cytosol)

22. 11-methyl-trans-dodec-2-enoyl-ACPNAD+ oxidoreductase (A-specific), EC 1.3.1.9
   11-methyl-trans-dodec-2-enoyl-ACP + H+ + NADH → 11-methyl-dodecanoyl-ACP + NAD+  (cytosol)

23. 11-methyl-dodecanoyl-ACPmalonyl-[acyl-carrier-protein] C-acyltransferase (decarboxylating), EC 2.3.1.41
   11-methyl-dodecanoyl-ACP + H+ + Malonyl-[acyl-carrier protein] → 13-methyl-3-oxo-tetra-decanoyl-ACP + acyl carrier protein + CO2  (cytosol)
   Genes: HMPREF1122_RS08850 and HMPREF1122_RS08875

24. 13-methyl-3-oxo-tetra-decanoyl-ACPNADP+ oxidoreductase, EC 1.1.1.100
   13-methyl-3-oxo-tetra-decanoyl-ACP + H+ + NADPH ⇌ 13-methyl-3-hydroxy-tetra-decanoyl-ACP + NADP+  (cytosol)
   Genes: HMPREF1122_RS05615 or HMPREF1122_RS08865 or HMPREF1122_RS00120

25. 13-methyl-3-hydroxy-tetra-decanoyl-ACP hydro-lyase, EC 4.2.1.59
   13-methyl-3-hydroxy-tetra-decanoyl-ACP → 13-methyl-trans-tetra-dec-2-enoyl-ACP + H2O  (cytosol)

26. 13-methyl-trans-tetra-dec-2-enoyl-ACPNAD+ oxidoreductase (A-specific), EC 1.3.1.9
   13-methyl-trans-tetra-dec-2-enoyl-ACP + H+ + NADH → 13-methyl-tetra-decanoyl-ACP + NAD+  (cytosol)

27. 13-methyl-tetra-decanoyl-ACPmalonyl-[acyl-carrier-protein] C-acyltransferase (decarboxylating), EC 2.3.1.41
   13-methyl-tetra-decanoyl-ACP + H+ + Malonyl-[acyl-carrier protein] → 15-methyl-3-oxo-hexa-decanoyl-ACP + acyl carrier protein + CO2  (cytosol)
   Genes: HMPREF1122_RS08875 and HMPREF1122_RS08850

28. 15-methyl-3-oxo-hexa-decanoyl-ACPNADP+ oxidoreductase, EC 1.1.1.100
   15-methyl-3-oxo-hexa-decanoyl-ACP + H+ + NADPH ⇌ 15-methyl-3-hydroxy-hexa-decanoyl-ACP + NADP+  (cytosol)
   Genes: HMPREF1122_RS05615 or HMPREF1122_RS00120 or HMPREF1122_RS08865

29. 15-methyl-3-hydroxy-hexa-decanoyl-ACP hydro-lyase, EC 4.2.1.59
   15-methyl-3-hydroxy-hexa-decanoyl-ACP → 15-methyl-trans-hexa-dec-2-enoyl-ACP + H2O  (cytosol)

30. 15-methyl-trans-hexa-dec-2-enoyl-ACPNAD+ oxidoreductase (A-specific), EC 1.3.1.9
   15-methyl-trans-hexa-dec-2-enoyl-ACP + H+ + NADH → 15-methyl-hexa-decanoyl-ACP + NAD+  (cytosol)

31. 4-methyl-3-oxo-hexanoyl-ACPmalonyl-[acyl-carrier-protein] C-acyltransferase (decarboxylating), EC 2.3.1.41
   2-methylbutanoyl-ACP,2-methylbutyryl-ACP + H+ + Malonyl-[acyl-carrier protein] → 4-methyl-3-oxo-hexanoyl-ACP + acyl carrier protein + CO2  (cytosol)
   Genes: HMPREF1122_RS08850 and HMPREF1122_RS08875

32. 4-methyl-3-oxo-hexanoyl-ACPNADP+ oxidoreductase, EC 1.1.1.100
   4-methyl-3-oxo-hexanoyl-ACP + H+ + NADPH ⇌ 4-methyl-3-hydroxy-hexanoyl-ACP + NADP+  (cytosol)
   Genes: HMPREF1122_RS05615 or HMPREF1122_RS00120 or HMPREF1122_RS08865

33. 4-methyl-3-hydroxy-hexanoyl-ACP hydro-lyase, EC 4.2.1.59
   4-methyl-3-hydroxy-hexanoyl-ACP → 4-methyl-trans-hex-2-enoyl-ACP + H2O  (cytosol)

34. 4-methyl-trans-hex-2-enoyl-ACPNAD+ oxidoreductase (A-specific), EC 1.3.1.9
   4-methyl-trans-hex-2-enoyl-ACP + H+ + NADH → 4-methyl-hexanoyl-ACP + NAD+  (cytosol)

35. 4-methyl-hexanoyl-ACPmalonyl-[acyl-carrier-protein] C-acyltransferase (decarboxylating), EC 2.3.1.41
   4-methyl-hexanoyl-ACP + H+ + Malonyl-[acyl-carrier protein] → 6-methyl-3-oxo-octanoyl-ACP + acyl carrier protein + CO2  (cytosol)
   Genes: HMPREF1122_RS08875 and HMPREF1122_RS08850

36. 6-methyl-3-oxo-octanoyl-ACPNADP+ oxidoreductase, EC 1.1.1.100
   6-methyl-3-oxo-octanoyl-ACP + H+ + NADPH ⇌ 6-methyl-3-hydroxy-octanoyl-ACP + NADP+  (cytosol)
   Genes: HMPREF1122_RS05615 or HMPREF1122_RS08865 or HMPREF1122_RS00120

37. 6-methyl-3-hydroxy-octanoyl-ACP hydro-lyase, EC 4.2.1.59
   6-methyl-3-hydroxy-octanoyl-ACP → 6-methyl-trans-oct-2-enoyl-ACP + H2O  (cytosol)

38. 6-methyl-trans-oct-2-enoyl-ACPNAD+ oxidoreductase (A-specific), EC 1.3.1.9
   6-methyl-trans-oct-2-enoyl-ACP + H+ + NADH → 6-methyl-octanoyl-ACP + NAD+  (cytosol)

39. 6-methyl-octanoyl-ACPmalonyl-[acyl-carrier-protein] C-acyltransferase (decarboxylating), EC 2.3.1.41
   6-methyl-octanoyl-ACP + H+ + Malonyl-[acyl-carrier protein] → 8-methyl-3-oxo-decanoyl-ACP + acyl carrier protein + CO2  (cytosol)
   Genes: HMPREF1122_RS08875 and HMPREF1122_RS08850

40. 8-methyl-3-oxo-decanoyl-ACPNADP+ oxidoreductase, EC 1.1.1.100
   8-methyl-3-oxo-decanoyl-ACP + H+ + NADPH ⇌ 8-methyl-3-hydroxy-decanoyl-ACP + NADP+  (cytosol)
   Genes: HMPREF1122_RS00120 or HMPREF1122_RS08865 or HMPREF1122_RS05615

41. 8-methyl-3-hydroxy-decanoyl-ACP hydro-lyase, EC 4.2.1.59
   8-methyl-3-hydroxy-decanoyl-ACP → 8-methyl-trans-dec-2-enoyl-ACP + H2O  (cytosol)

42. 8-methyl-trans-dec-2-enoyl-ACPNAD+ oxidoreductase (A-specific), EC 1.3.1.9
   8-methyl-trans-dec-2-enoyl-ACP + H+ + NADH → 8-methyl-decanoyl-ACP + NAD+  (cytosol)

43. 8-methyl-decanoyl-ACPmalonyl-[acyl-carrier-protein] C-acyltransferase (decarboxylating), EC 2.3.1.41
   8-methyl-decanoyl-ACP + H+ + Malonyl-[acyl-carrier protein] → 10-methyl-3-oxo-dodecanoyl-ACP + acyl carrier protein + CO2  (cytosol)
   Genes: HMPREF1122_RS08875 and HMPREF1122_RS08850

44. 10-methyl-3-oxo-dodecanoyl-ACPNADP+ oxidoreductase, EC 1.1.1.100
   10-methyl-3-oxo-dodecanoyl-ACP + H+ + NADPH ⇌ 10-methyl-3-hydroxy-dodecanoyl-ACP + NADP+  (cytosol)
   Genes: HMPREF1122_RS00120 or HMPREF1122_RS08865 or HMPREF1122_RS05615

45. 10-methyl-3-hydroxy-dodecanoyl-ACP hydro-lyase, EC 4.2.1.59
   10-methyl-3-hydroxy-dodecanoyl-ACP → 10-methyl-trans-dodec-2-enoyl-ACP + H2O  (cytosol)

46. 10-methyl-trans-dodec-2-enoyl-ACPNAD+ oxidoreductase (A-specific), EC 1.3.1.9
   10-methyl-trans-dodec-2-enoyl-ACP + H+ + NADH → 10-methyl-dodecanoyl-ACP + NAD+  (cytosol)

47. 10-methyl-dodecanoyl-ACPmalonyl-[acyl-carrier-protein] C-acyltransferase (decarboxylating), EC 2.3.1.41
   10-methyl-dodecanoyl-ACP + H+ + Malonyl-[acyl-carrier protein] → 12-methyl-3-oxo-tetra-decanoyl-ACP + acyl carrier protein + CO2  (cytosol)
   Genes: HMPREF1122_RS08850 and HMPREF1122_RS08875

48. 12-methyl-3-oxo-tetra-decanoyl-ACPNADP+ oxidoreductase, EC 1.1.1.100
   12-methyl-3-oxo-tetra-decanoyl-ACP + H+ + NADPH ⇌ 12-methyl-3-hydroxy-tetra-decanoyl-ACP + NADP+  (cytosol)
   Genes: HMPREF1122_RS05615 or HMPREF1122_RS08865 or HMPREF1122_RS00120

49. 12-methyl-3-hydroxy-tetra-decanoyl-ACP hydro-lyase, EC 4.2.1.59
   12-methyl-3-hydroxy-tetra-decanoyl-ACP → 12-methyl-trans-tetra-dec-2-enoyl-ACP + H2O  (cytosol)

50. 12-methyl-trans-tetra-dec-2-enoyl-ACPNAD+ oxidoreductase (A-specific), EC 1.3.1.9
   12-methyl-trans-tetra-dec-2-enoyl-ACP + H+ + NADH → 12-methyl-tetra-decanoyl-ACP + NAD+  (cytosol)

51. 12-methyl-tetra-decanoyl-ACPmalonyl-[acyl-carrier-protein] C-acyltransferase (decarboxylating), EC 2.3.1.41
   12-methyl-tetra-decanoyl-ACP + H+ + Malonyl-[acyl-carrier protein] → 14-methyl-3-oxo-hexa-decanoyl-ACP + acyl carrier protein + CO2  (cytosol)
   Genes: HMPREF1122_RS08875 and HMPREF1122_RS08850

52. 14-methyl-3-oxo-hexa-decanoyl-ACPNADP+ oxidoreductase, EC 1.1.1.100
   14-methyl-3-oxo-hexa-decanoyl-ACP + H+ + NADPH ⇌ 14-methyl-3-hydroxy-hexa-decanoyl-ACP + NADP+  (cytosol)
   Genes: HMPREF1122_RS00120 or HMPREF1122_RS08865 or HMPREF1122_RS05615

53. 14-methyl-3-hydroxy-hexa-decanoyl-ACP hydro-lyase, EC 4.2.1.59
   14-methyl-3-hydroxy-hexa-decanoyl-ACP → 14-methyl-trans-hexa-dec-2-enoyl-ACP + H2O  (cytosol)

54. 14-methyl-trans-hexa-dec-2-enoyl-ACPNAD+ oxidoreductase (A-specific), EC 1.3.1.9
   14-methyl-trans-hexa-dec-2-enoyl-ACP + H+ + NADH → 14-methyl-hexa-decanoyl-ACP + NAD+  (cytosol)

55. 4-methyl-pentanoyl-ACPmalonyl-[acyl-carrier-protein] C-acyltransferase (decarboxylating), EC 2.3.1.41
   4-methyl-pentanoyl-ACP + H+ + Malonyl-[acyl-carrier protein] → 6-methyl-3-oxo-heptanoyl-ACP + acyl carrier protein + CO2  (cytosol)
   Genes: HMPREF1122_RS08850 and HMPREF1122_RS08875

56. 6-methyl-3-oxo-heptanoyl-ACPNADP+ oxidoreductase, EC 1.1.1.100
   6-methyl-3-oxo-heptanoyl-ACP + H+ + NADPH ⇌ 6-methyl-3-hydroxy-heptanoyl-ACP + NADP+  (cytosol)
   Genes: HMPREF1122_RS05615 or HMPREF1122_RS00120 or HMPREF1122_RS08865

57. 6-methyl-heptanoyl-ACPmalonyl-[acyl-carrier-protein] C-acyltransferase (decarboxylating), EC 2.3.1.41
   6-methyl-heptanoyl-ACP + H+ + Malonyl-[acyl-carrier protein] → 8-methyl-3-oxo-nonanoyl-ACP + acyl carrier protein + CO2  (cytosol)
   Genes: HMPREF1122_RS08875 and HMPREF1122_RS08850

58. 8-methyl-3-oxo-nonanoyl-ACPNADP+ oxidoreductase, EC 1.1.1.100
   8-methyl-3-oxo-nonanoyl-ACP + H+ + NADPH ⇌ 8-methyl-3-hydroxy-nonanoyl-ACP + NADP+  (cytosol)
   Genes: HMPREF1122_RS00120 or HMPREF1122_RS08865 or HMPREF1122_RS05615

59. 8-methyl-nonanoyl-ACPmalonyl-[acyl-carrier-protein] C-acyltransferase (decarboxylating), EC 2.3.1.41
   8-methyl-nonanoyl-ACP + H+ + Malonyl-[acyl-carrier protein] → 10-methyl-3-oxo-undecanoyl-ACP + acyl carrier protein + CO2  (cytosol)
   Genes: HMPREF1122_RS08875 and HMPREF1122_RS08850

60. 10-methyl-3-oxo-undecanoyl-ACPNADP+ oxidoreductase, EC 1.1.1.100
   10-methyl-3-oxo-undecanoyl-ACP + H+ + NADPH ⇌ 10-methyl-3-hydroxy-undecanoyl-ACP + NADP+  (cytosol)
   Genes: HMPREF1122_RS05615 or HMPREF1122_RS00120 or HMPREF1122_RS08865

61. 3-hydroxyacyl-CoA dehydratase (3-hydroxyisobutyryl-CoA), EC 4.2.1.17
   2-Methylprop-2-enoyl-CoA + H2O → (S)-3-Hydroxyisobutyryl-CoA  (cytosol)

62. 3-hydroxyacyl-CoA ((R)-3-hydroxybutanoyl-CoA), EC 4.2.1.55
   (R)-3-hydroxybutanoyl-CoA(4-) ⇌ crotonoyl-CoA(4-) + H2O  (cytosol)
   Genes: HMPREF1122_RS10525 or HMPREF1122_RS08345

63. 3-hydroxyacyl-CoA dehydratase (3-hydroxybutanoyl-CoA), EC 4.2.1.17
   (S)-3-hydroxybutanoyl-CoA(4-) ⇌ crotonoyl-CoA(4-) + H2O  (cytosol)

64. 2-Methylprop-2-enoyl-CoA (2-Methylbut-2-enoyl-CoA), EC 4.2.1.17
   2-methylcrotonoyl-CoA(4-) + H2O ⇌ (2S,3S)-3-hydroxy-2-methylbutanoyl-CoA(4-)  (cytosol)

65. 3-hydroxyacyl-CoA dehydrogenase (2-Methylacetoacetyl-CoA), EC 1.1.1.35
   (2S,3S)-3-hydroxy-2-methylbutanoyl-CoA(4-) + NAD+ ⇌ 2-methylacetoacetyl-CoA(4-) + H+ + NADH  (cytosol)

66. Fatty-Acid- Coenzyme A Ligase (Tetradecanoate), EC 6.2.1.3
   ATP + CoA + tetradecanoate (n-C14:0) → AMP + Diphosphate + Tetradecanoyl-CoA (n-C14:0CoA)  (cytosol)
   Genes: HMPREF1122_RS03970

67. C160 Fatty Acid Activation, EC 6.2.1.3
   ATP + CoA + Hexadecanoate (n-C16:0) → AMP + Palmitoyl-CoA (n-C16:0CoA) + Diphosphate  (cytosol)
   Genes: HMPREF1122_RS03970

68. Fatty-Acid- Coenzyme A Ligase (Hexadecenoate)
   ATP + CoA + Hexadecenoate (n-C16:1) ⇌ AMP + Hexadecenoyl-CoA (n-C16:1CoA) + Diphosphate  (cytosol)
   Genes: HMPREF1122_RS03970

69. C180 Fatty Acid Activation, EC 6.2.1.3
   ATP + CoA + octadecanoate (n-C18:0) → AMP + Diphosphate + Stearoyl-CoA (n-C18:0CoA)  (cytosol)
   Genes: HMPREF1122_RS03970

70. C181 Fatty Acid Activation, EC 6.2.1.3
   ATP + CoA + octadecenoate (n-C18:1) → AMP + Octadecenoyl-CoA (n-C18:1CoA) + Diphosphate  (cytosol)
   Genes: HMPREF1122_RS03970

71. fatty-acid--CoA ligase (ANTEISO15), EC 6.2.1.3
   ATP + CoA + Fatty acid (Anteiso-C15:0) ⇌ fa4coa,Anteiso-C15:0 CoA Anteisopentadecanoyl-CoA + AMP + Diphosphate  (cytosol)
   Genes: HMPREF1122_RS03970

72. fatty-acid--CoA ligase (ANTEISO17), EC 6.2.1.3
   ATP + CoA + Fatty acid (Anteiso-C17:0) ⇌ fa12coa,Anteiso-C17:0 CoA Anteisoheptadecanoyl-CoA + AMP + Diphosphate  (cytosol)
   Genes: HMPREF1122_RS03970

73. fatty-acid--CoA ligase (ISO14), EC 6.2.1.3
   ATP + CoA + Fatty acid (Iso-C14:0) ⇌ AMP + fa1coa,Iso-C14:0 CoA Isotetradecanoyl-CoA + Diphosphate  (cytosol)
   Genes: HMPREF1122_RS03970

74. fatty-acid--CoA ligase (ISO15), EC 6.2.1.3
   ATP + CoA + Fatty acid (Iso-C15:0) ⇌ AMP + fa3coa,Iso-C15:0 CoA Isopentadecanoyl-CoA + Diphosphate  (cytosol)
   Genes: HMPREF1122_RS03970

75. fatty-acid--CoA ligase (ISO16), EC 6.2.1.3
   ATP + CoA + Fatty acid (iso-C16:0) ⇌ AMP + fa6coa,Iso-C16:0 CoA Isohexadecanoyl-CoA + Diphosphate  (cytosol)
   Genes: HMPREF1122_RS03970

76. fatty-acid--CoA ligase (ISO17), EC 6.2.1.3
   ATP + CoA + Fatty acid (Iso-C17:0) ⇌ AMP + fa11coa, Iso-C17:0 CoA Isoheptadecanoyl-CoA + Diphosphate  (cytosol)
   Genes: HMPREF1122_RS03970

77. 3-hydroxyacyl-CoA dehydrogenase (acetoacetyl-CoA), EC 1.1.1.35
   Acetoacetyl-CoA + H+ + NADH ⇌ (S)-3-hydroxybutanoyl-CoA(4-) + NAD+  (cytosol)

78. beta-ketoacyl-ACP synthase, EC 2.3.1.41
   Acetyl-ACP + H+ + Malonyl-[acyl-carrier protein] → acyl carrier protein + Acetoacetyl-ACP + CO2  (cytosol)
   Genes: HMPREF1122_RS08875 and HMPREF1122_RS08850

79. 3-oxoacyl-[acyl-carrier-protein] reductase (n-C4:0), EC 1.1.1.100
   Acetoacetyl-ACP + H+ + NADPH ⇌ (3R)-3-Hydroxyacyl-[acyl-carrier protein] + NADP+  (cytosol)
   Genes: HMPREF1122_RS05615 or HMPREF1122_RS08865 or HMPREF1122_RS00120

80. 3-hydroxyacyl-[acyl-carrier-protein] dehydratase (n-C4:0), EC 4.2.1.59
   (3R)-3-Hydroxyacyl-[acyl-carrier protein] → But-2-enoyl-[acyl-carrier protein] + H2O  (cytosol)

81. enoyl-[acyl-carrier-protein] reductase (NADH) (n-C4:0), EC 1.3.1.9
   But-2-enoyl-[acyl-carrier protein] + H+ + NADH → Butyryl-ACP (n-C4:0ACP) + NAD+  (cytosol)

82. 3-oxoacyl-[acyl-carrier-protein] synthase (n-C6:0), EC 2.3.1.41
   Butyryl-ACP (n-C4:0ACP) + H+ + Malonyl-[acyl-carrier protein] → 3-Oxohexanoyl-[acyl-carrier protein] + acyl carrier protein + CO2  (cytosol)
   Genes: HMPREF1122_RS08850 and HMPREF1122_RS08875

83. 3-oxoacyl-[acyl-carrier-protein] reductase (n-C6:0), EC 1.1.1.100
   3-Oxohexanoyl-[acyl-carrier protein] + H+ + NADPH ⇌ (R)-3-Hydroxyhexanoyl-[acyl-carrier protein] + NADP+  (cytosol)
   Genes: HMPREF1122_RS00120 or HMPREF1122_RS08865 or HMPREF1122_RS05615

84. 3-hydroxyacyl-[acyl-carrier-protein] dehydratase (n-C6:0), EC 4.2.1.59
   (R)-3-Hydroxyhexanoyl-[acyl-carrier protein] → H2O + trans-Hex-2-enoyl-[acyl-carrier protein]  (cytosol)

85. enoyl-[acyl-carrier-protein] reductase (NADH) (n-C6:0), EC 1.3.1.9
   H+ + NADH + trans-Hex-2-enoyl-[acyl-carrier protein] → Hexanoyl-ACP (n-C6:0ACP) + NAD+  (cytosol)

86. 3-oxoacyl-[acyl-carrier-protein] synthase (n-C8:0), EC 2.3.1.41
   H+ + Hexanoyl-ACP (n-C6:0ACP) + Malonyl-[acyl-carrier protein] → 3-Oxooctanoyl-[acyl-carrier protein] + acyl carrier protein + CO2  (cytosol)
   Genes: HMPREF1122_RS08850 and HMPREF1122_RS08875

87. 3-oxoacyl-[acyl-carrier-protein] reductase (n-C8:0), EC 1.1.1.100
   3-Oxooctanoyl-[acyl-carrier protein] + H+ + NADPH ⇌ (R)-3-Hydroxyoctanoyl-[acyl-carrier protein] + NADP+  (cytosol)
   Genes: HMPREF1122_RS08865 or HMPREF1122_RS00120 or HMPREF1122_RS05615

88. 3-hydroxyacyl-[acyl-carrier-protein] dehydratase (n-C8:0), EC 4.2.1.59
   (R)-3-Hydroxyoctanoyl-[acyl-carrier protein] → H2O + trans-Oct-2-enoyl-[acyl-carrier protein]  (cytosol)

89. enoyl-[acyl-carrier-protein] reductase (NADH) (n-C8:0), EC 1.3.1.9
   H+ + NADH + trans-Oct-2-enoyl-[acyl-carrier protein] → NAD+ + Octanoyl-ACP (n-C8:0ACP)  (cytosol)

90. 3-oxoacyl-[acyl-carrier-protein] synthase (n-C10:0), EC 2.3.1.41
   H+ + Malonyl-[acyl-carrier protein] + Octanoyl-ACP (n-C8:0ACP) → 3-Oxodecanoyl-[acyl-carrier protein] + acyl carrier protein + CO2  (cytosol)
   Genes: HMPREF1122_RS08850 and HMPREF1122_RS08875

91. 3-oxoacyl-[acyl-carrier-protein] reductase (n-C10:0), EC 1.1.1.100
   3-Oxodecanoyl-[acyl-carrier protein] + H+ + NADPH ⇌ (R)-3-Hydroxydecanoyl-[acyl-carrier protein] + NADP+  (cytosol)
   Genes: HMPREF1122_RS05615 or HMPREF1122_RS00120 or HMPREF1122_RS08865

92. 3-hydroxyacyl-[acyl-carrier-protein] dehydratase (n-C10:0), EC 4.2.1.59
   (R)-3-Hydroxydecanoyl-[acyl-carrier protein] → H2O + trans-Dec-2-enoyl-[acyl-carrier protein]  (cytosol)

93. enoyl-[acyl-carrier-protein] reductase (NADH) (n-C10:0), EC 1.3.1.9
   H+ + NADH + trans-Dec-2-enoyl-[acyl-carrier protein] → Decanoyl-ACP (n-C10:0ACP) + NAD+  (cytosol)

94. 3-oxoacyl-[acyl-carrier-protein] synthase (n-C12:0), EC 2.3.1.41
   Decanoyl-ACP (n-C10:0ACP) + H+ + Malonyl-[acyl-carrier protein] → 3-Oxododecanoyl-[acyl-carrier protein] + acyl carrier protein + CO2  (cytosol)
   Genes: HMPREF1122_RS08850 and HMPREF1122_RS08875

95. 3-oxoacyl-[acyl-carrier-protein] reductase (n-C12:0), EC 1.1.1.100
   3-Oxododecanoyl-[acyl-carrier protein] + H+ + NADPH ⇌ (R)-3-Hydroxydodecanoyl-[acyl-carrier protein] + NADP+  (cytosol)
   Genes: HMPREF1122_RS08865 or HMPREF1122_RS00120 or HMPREF1122_RS05615

96. 3-hydroxyacyl-[acyl-carrier-protein] dehydratase (n-C12:0), EC 4.2.1.59
   (R)-3-Hydroxydodecanoyl-[acyl-carrier protein] → H2O + trans-Dodec-2-enoyl-[acyl-carrier protein]  (cytosol)

97. enoyl-[acyl-carrier-protein] reductase (NADH) (n-C12:0), EC 1.3.1.9
   H+ + NADH + trans-Dodec-2-enoyl-[acyl-carrier protein] → Dodecanoyl-ACP (n-C12:0ACP) + NAD+  (cytosol)

98. 3-oxoacyl-[acyl-carrier-protein] synthase (n-C14:0), EC 2.3.1.41
   Dodecanoyl-ACP (n-C12:0ACP) + H+ + Malonyl-[acyl-carrier protein] → 3-Oxotetradecanoyl-[acyl-carrier protein] + acyl carrier protein + CO2  (cytosol)
   Genes: HMPREF1122_RS08850 and HMPREF1122_RS08875

99. 3-oxoacyl-[acyl-carrier-protein] reductase (n-C14:0), EC 1.1.1.100
   3-Oxotetradecanoyl-[acyl-carrier protein] + H+ + NADPH ⇌ (R)-3-Hydroxytetradecanoyl-[acyl-carrier protein] + NADP+  (cytosol)
   Genes: HMPREF1122_RS00120 or HMPREF1122_RS08865 or HMPREF1122_RS05615

100. 3-hydroxyacyl-[acyl-carrier-protein] dehydratase (n-C14:0), EC 4.2.1.59
   (R)-3-Hydroxytetradecanoyl-[acyl-carrier protein] → H2O + trans-Tetradec-2-enoyl-[acyl-carrier protein]  (cytosol)

101. enoyl-[acyl-carrier-protein] reductase (NADH) (n-C14:0), EC 1.3.1.9
   H+ + NADH + trans-Tetradec-2-enoyl-[acyl-carrier protein] → Myristoyl-ACP (n-C14:0ACP) + NAD+  (cytosol)

102. 3-oxoacyl-[acyl-carrier-protein] synthase (n-C16:0), EC 2.3.1.41
   H+ + Malonyl-[acyl-carrier protein] + Myristoyl-ACP (n-C14:0ACP) → 3-Oxohexadecanoyl-[acyl-carrier protein] + acyl carrier protein + CO2  (cytosol)
   Genes: HMPREF1122_RS08875 and HMPREF1122_RS08850

103. 3-oxoacyl-[acyl-carrier-protein] reductase (n-C16:0), EC 1.1.1.100
   3-Oxohexadecanoyl-[acyl-carrier protein] + H+ + NADPH ⇌ R-3-hydroxypalmitoyl-[acyl-carrier protein] + NADP+  (cytosol)
   Genes: HMPREF1122_RS08865 or HMPREF1122_RS00120 or HMPREF1122_RS05615

104. 3-hydroxyacyl-[acyl-carrier-protein] dehydratase (n-C16:0), EC 4.2.1.59
   R-3-hydroxypalmitoyl-[acyl-carrier protein] → H2O + trans-Hexadec-2-enoyl-[acyl-carrier protein]  (cytosol)

105. enoyl-[acyl-carrier-protein] reductase (NADH) (n-C16:0), EC 1.3.1.9
   H+ + NADH + trans-Hexadec-2-enoyl-[acyl-carrier protein] → NAD+ + Palmitoyl-ACP (n-C16:0ACP)  (cytosol)

106. 3-oxoacyl-[acyl-carrier-protein] synthase (n-C18:0), EC 2.3.1.41
   H+ + Malonyl-[acyl-carrier protein] + Palmitoyl-ACP (n-C16:0ACP) → 3-Oxooctadecanoyl-[acyl-carrier protein] + acyl carrier protein + CO2  (cytosol)
   Genes: HMPREF1122_RS08850 and HMPREF1122_RS08875

107. 3-oxoacyl-[acyl-carrier-protein] reductase (n-C18:0), EC 1.1.1.100
   3-Oxooctadecanoyl-[acyl-carrier protein] + H+ + NADPH ⇌ (R)-3-Hydroxyoctadecanoyl-[acyl-carrier protein] + NADP+  (cytosol)
   Genes: HMPREF1122_RS05615 or HMPREF1122_RS00120 or HMPREF1122_RS08865

108. 3-hydroxyacyl-[acyl-carrier-protein] dehydratase (n-C18:0), EC 4.2.1.59
   (R)-3-Hydroxyoctadecanoyl-[acyl-carrier protein] → H2O + trans-octadec-2-enoyl-[acyl-carrier protein]  (cytosol)

109. enoyl-[acyl-carrier-protein] reductase (NADH) (n-C18:0), EC 1.3.1.9
   H+ + NADH + trans-octadec-2-enoyl-[acyl-carrier protein] → NAD+ + Octadecanoyl-ACP (n-C18:0ACP)  (cytosol)

Subsystem: Fatty acid synthesis